Pathway: Ascorbate and aldarate metabolism - Lacticaseibacillus paracasei subsp. paracasei 8700:2
KEGG pathway lpi00053
Organism: Lacticaseibacillus paracasei subsp. paracasei 8700:2 (Prokaryotes > Bacteria > Bacilli > Lacticaseibacillus)
Projected from a reference pathway through KEGG orthologs, so not all of it need apply to this organism.
Class: Metabolism > Carbohydrate metabolism

Ascorbate degradation, ascorbate => D-xylulose-5P (module M00550, complete in this genome):
1) Ascorbate => L-Ascorbate 6-phosphate. Protein N(pi)-phospho-L-histidine + Ascorbate <=> Protein histidine + L-Ascorbate 6-phosphate (R07671, EC 2.7.1.194). Catalysed by ascorbate PTS system EIIA or EIIAB component: LBPG_01302, LBPG_01331, LBPG_01307; ascorbate PTS system EIIB component: LBPG_01303, LBPG_01329, LBPG_02517; ascorbate PTS system EIIC component: LBPG_01304, LBPG_01330, LBPG_02519, LBPG_01727.
2) L-Ascorbate 6-phosphate => 3-Dehydro-L-gulonate 6-phosphate. L-Ascorbate 6-phosphate + H2O <=> 3-Dehydro-L-gulonate 6-phosphate (R07677, EC 3.1.1.-). Catalysed by L-ascorbate 6-phosphate lactonase: LBPG_01332.
3) 3-Dehydro-L-gulonate 6-phosphate => L-Xylulose 5-phosphate. 3-Dehydro-L-gulonate 6-phosphate + H+ <=> L-Xylulose 5-phosphate + CO2 (R07125, EC 4.1.1.85). Catalysed by 3-dehydro-L-gulonate-6-phosphate decarboxylase: LBPG_01328.
4) L-Xylulose 5-phosphate => L-Ribulose 5-phosphate. L-Ribulose 5-phosphate <=> L-Xylulose 5-phosphate (R03244, EC 5.1.3.22). Catalysed by L-ribulose-5-phosphate 3-epimerase: LBPG_03109.
5) L-Ribulose 5-phosphate <=> D-Xylulose 5-phosphate (R05850, EC 5.1.3.4). Catalysed by L-ribulose-5-phosphate 4-epimerase: LBPG_01324.

Modules complete in this genome:
  Ascorbate degradation, ascorbate => D-xylulose-5P (M00550)
